# Microbial metabolism in diverse environments - Psychrosphaera ytuae (part 2 of 2)
KEGG pathway psym01120
Organism: Psychrosphaera ytuae (Prokaryotes > Bacteria > other Gammaproteobacteria > Psychrosphaera)
Derived from the reference map by orthology, which does not show that the pathway is active here.

## Further reactions
Succinate semialdehyde <=> Succinate. Succinate semialdehyde + NAD+ + H2O <=> Succinate + NADH + H+ (R00713, EC 1.2.1.16). Catalysed by succinate-semialdehyde dehydrogenase / glutarate-semialdehyde dehydrogenase: J1N51_05260.
Succinate semialdehyde <=> Succinate. Succinate semialdehyde + NADP+ + H2O <=> Succinate + NADPH + H+ (R00714, EC 1.2.1.16, 1.2.1.79). Catalysed by succinate-semialdehyde dehydrogenase / glutarate-semialdehyde dehydrogenase: J1N51_05260.
L-Glutamate <=> L-Glutamine. 2 L-Glutamate + NADP+ <=> L-Glutamine + 2-Oxoglutarate + NADPH + H+ (R00114, EC 1.4.1.13). Catalysed by glutamate synthase (NADPH) large chain: gltB; glutamate synthase (NADPH) small chain: J1N51_12445.
L-Glutamate <=> 2-Oxoglutarate. L-Glutamate + NAD+ + H2O <=> 2-Oxoglutarate + Ammonia + NADH + H+ (R00243, EC 1.4.1.2). Catalysed by glutamate dehydrogenase: J1N51_01215.
2-Oxoglutarate <=> Succinyl-CoA. 2-Oxoglutarate + CoA + NAD+ <=> Succinyl-CoA + CO2 + NADH + H+ (R08549, EC 1.2.1.105). Catalysed by 2-oxoglutarate dehydrogenase E1 component: sucA (J1N51_00910); dihydrolipoyl dehydrogenase: lpdA; 2-oxoglutarate dehydrogenase E2 component (dihydrolipoamide succinyltransferase): odhB (J1N51_00915).
L-Glutamate <=> L-Glutamyl-tRNA(Glu). tRNA(Glu) + L-Glutamate + ATP <=> L-Glutamyl-tRNA(Glu) + Diphosphate + AMP (R05578, EC 6.1.1.17). Catalysed by glutamyl-tRNA synthetase: gltX (J1N51_00790).
L-Glutamyl-tRNA(Glu) <=> (S)-4-Amino-5-oxopentanoate. L-Glutamyl-tRNA(Glu) + NADPH + H+ <=> (S)-4-Amino-5-oxopentanoate + tRNA(Glu) + NADP+ (R04109, EC 1.2.1.70). Catalysed by glutamyl-tRNA reductase: J1N51_02915.
(S)-4-Amino-5-oxopentanoate <=> 5-Aminolevulinate. 5-Aminolevulinate <=> (S)-4-Amino-5-oxopentanoate (R02272, EC 5.4.3.8). Catalysed by glutamate-1-semialdehyde 2,1-aminomutase: hemL (J1N51_07315).
5-Aminolevulinate <=> Porphobilinogen. 2 5-Aminolevulinate <=> Porphobilinogen + 2 H2O (R00036, EC 4.2.1.24). Catalysed by porphobilinogen synthase: hemB (J1N51_09700).
Porphobilinogen <=> Hydroxymethylbilane. 4 Porphobilinogen + H2O <=> Hydroxymethylbilane + 4 Ammonia (R00084, EC 2.5.1.61). Catalysed by hydroxymethylbilane synthase: hemC (J1N51_08075).
Hydroxymethylbilane <=> Uroporphyrinogen III. Hydroxymethylbilane <=> Uroporphyrinogen III + H2O (R03165, EC 4.2.1.75). Catalysed by uroporphyrinogen-III synthase: J1N51_08080.
Uroporphyrinogen III <=> Precorrin 2. 2 S-Adenosyl-L-methionine + Uroporphyrinogen III <=> 2 S-Adenosyl-L-homocysteine + Precorrin 2 (R03194, EC 2.1.1.107). Catalysed by uroporphyrin-III C-methyltransferase / precorrin-2 dehydrogenase / sirohydrochlorin ferrochelatase: cobA (J1N51_09985); uroporphyrin-III C-methyltransferase: J1N51_08085.
Precorrin 2 <=> Sirohydrochlorin. Precorrin 2 + NAD+ <=> Sirohydrochlorin + NADH + H+ (R03947, EC 1.3.1.76). Catalysed by uroporphyrin-III C-methyltransferase / precorrin-2 dehydrogenase / sirohydrochlorin ferrochelatase: cobA.
Isocitrate <=> Glyoxylate. Isocitrate <=> Succinate + Glyoxylate (R00479, EC 4.1.3.1). Catalysed by isocitrate/methylisocitrate lyase: J1N51_07380.
3-Phospho-D-glycerate <=> 3-Phosphonooxypyruvate. 3-Phospho-D-glycerate + NAD+ <=> 3-Phosphonooxypyruvate + NADH + H+ (R01513, EC 1.1.1.95). Catalysed by D-3-phosphoglycerate dehydrogenase / 2-oxoglutarate reductase: serA (J1N51_04415).
D-Fructose 6-phosphate <=> D-Erythrose 4-phosphate. D-Fructose 6-phosphate + Orthophosphate <=> Acetyl phosphate + D-Erythrose 4-phosphate + H2O (R00761, EC 4.1.2.22). Catalysed by xylulose-5-phosphate/fructose-6-phosphate phosphoketolase: J1N51_03400.
D-Ribose 5-phosphate <=> 5-Phospho-alpha-D-ribose 1-diphosphate. ATP + D-Ribose 5-phosphate <=> AMP + 5-Phospho-alpha-D-ribose 1-diphosphate (R01049, EC 2.7.6.1). Catalysed by ribose-phosphate pyrophosphokinase: J1N51_02930.
Glutaconyl-1-CoA <=> Crotonoyl-CoA. Glutaconyl-1-CoA <=> Crotonoyl-CoA + CO2 (R03028, EC 1.3.8.6, 7.2.4.5). Catalysed by carboxybiotin decarboxylase: J1N51_07125.
D-Lysine <=> 6-Amino-2-oxohexanoate. D-Lysine + 2-Oxo acid <=> 6-Amino-2-oxohexanoate + D-Amino acid (R02851, EC 2.6.1.21). Catalysed by D-alanine transaminase: J1N51_06030.
L-Serine <=> O-Acetyl-L-serine. L-Serine + Acetyl-CoA <=> O-Acetyl-L-serine + CoA (R00586, EC 2.3.1.30). Catalysed by serine O-acetyltransferase: cysE (J1N51_05995).
Hydrogen sulfide + O-Acetyl-L-serine <=> Acetate + L-Cysteine. O-Acetyl-L-serine + Hydrogen sulfide <=> L-Cysteine + Acetate (R00897, EC 2.5.1.47). Catalysed by cysteine synthase: cysK (J1N51_01650), J1N51_04980.
L-Serine <=> 5,10-Methylenetetrahydromethanopterin. L-Serine + 5,6,7,8-Tetrahydromethanopterin <=> 5,10-Methylenetetrahydromethanopterin + Glycine + H2O (R09099, EC 2.1.2.1). Catalysed by glycine hydroxymethyltransferase: J1N51_14220.
2-Phospho-D-glycerate <=> 3-Phospho-D-glycerate (R01518, EC 5.4.2.12). Catalysed by 2,3-bisphosphoglycerate-independent phosphoglycerate mutase: J1N51_07525.
alpha-D-Glucose 6-phosphate <=> beta-D-Fructose 6-phosphate (R02740, EC 5.3.1.9). Catalysed by glucose-6-phosphate isomerase: pgi.
4-Maleylacetoacetate <=> 4-Fumarylacetoacetate (R03181, EC 5.2.1.2). Catalysed by maleylacetoacetate isomerase: maiA (J1N51_14500).
4-Hydroxybenzoate <=> Phenol. 4-Hydroxybenzoate <=> Phenol + CO2 (R01238, EC 4.1.1.61). Catalysed by flavin prenyltransferase: J1N51_07000.
S-(Hydroxymethyl)glutathione <=> S-Formylglutathione. S-(Hydroxymethyl)glutathione + NAD+ <=> S-Formylglutathione + NADH + H+ (R06983, EC 1.1.1.284). Catalysed by S-(hydroxymethyl)glutathione dehydrogenase / alcohol dehydrogenase: J1N51_12745.
S-Formylglutathione <=> Formate. S-Formylglutathione + H2O <=> Formate + Glutathione (R00527, EC 3.1.2.12). Catalysed by S-formylglutathione hydrolase: fghA (J1N51_12750).
4-Cresol <=> 4-Hydroxybenzaldehyde. 4-Cresol + 4 Oxidized azurin + H2O <=> 4-Hydroxybenzaldehyde + 4 Reduced azurin + 4 H+ (R02675, EC 1.17.9.1). Catalysed by 4-cresol dehydrogenase (hydroxylating) flavoprotein subunit: J1N51_10155.
L-Aspartate 4-semialdehyde <=> (2S,4S)-4-Hydroxy-2,3,4,5-tetrahydrodipicolinate. L-Aspartate 4-semialdehyde + Pyruvate <=> (2S,4S)-4-Hydroxy-2,3,4,5-tetrahydrodipicolinate + H2O (R10147, EC 4.3.3.7). Catalysed by 4-hydroxy-tetrahydrodipicolinate synthase: J1N51_01060.
3-Hydroxypimeloyl-CoA <=> 3-Oxopimeloyl-CoA. 3-Hydroxypimeloyl-CoA + NAD+ <=> 3-Oxopimeloyl-CoA + NADH + H+ (R05305, EC 1.1.1.35). Catalysed by 3-hydroxyacyl-CoA dehydrogenase / enoyl-CoA hydratase / 3-hydroxybutyryl-CoA epimerase: fadJ; 3-hydroxyacyl-CoA dehydrogenase / enoyl-CoA hydratase / 3-hydroxybutyryl-CoA epimerase / enoyl-CoA isomerase: fadB.
3-Oxopimeloyl-CoA <=> Glutaryl-CoA. 3-Oxopimeloyl-CoA + CoA <=> Glutaryl-CoA + Acetyl-CoA (R05586, EC 2.3.1.16). Catalysed by acetyl-CoA acyltransferase: fadA, fadI.
Ammonia <=> L-Glutamine. ATP + L-Glutamate + Ammonia <=> ADP + Orthophosphate + L-Glutamine (R00253, EC 6.3.1.2). Catalysed by glutamine synthetase: glnA (J1N51_11725).
Acrylic acid <=> Acrylamide. Acrylic acid + Ammonia <=> Acrylamide + H2O (R05551, EC 3.5.1.4). Catalysed by amidase: J1N51_01260.
3'-Phosphoadenylyl sulfate <=> Adenylyl sulfate. 3'-Phosphoadenylyl sulfate + H2O <=> Adenylyl sulfate + Orthophosphate (R00508, EC 3.1.3.7). Catalysed by 3'(2'), 5'-bisphosphate nucleotidase: cysQ (J1N51_08785).
O-Succinyl-L-homoserine + Hydrogen sulfide <=> L-Homocysteine + Succinate (R01288, EC 2.5.1.48). Catalysed by cystathionine gamma-synthase: metB (J1N51_03230).
Thiosulfate <=> Sulfite. Thiosulfate + Cyanide ion <=> Sulfite + Thiocyanate (R01931, EC 2.8.1.1). Catalysed by thiosulfate sulfurtransferase: glpE (J1N51_09525).
Parapyruvate <=> Pyruvate. Parapyruvate <=> 2 Pyruvate (R00008, EC 4.1.3.17). Catalysed by 4-hydroxy-4-methyl-2-oxoglutarate aldolase: J1N51_14645.
D-Glucose 1-phosphate <=> UDP-glucose. UTP + D-Glucose 1-phosphate <=> Diphosphate + UDP-glucose (R00289, EC 2.7.7.9). Catalysed by UTP--glucose-1-phosphate uridylyltransferase: galU (J1N51_03865).
UDP-glucose <=> UDP-glucuronate. UDP-glucose + H2O + 2 NAD+ <=> UDP-glucuronate + 2 NADH + 2 H+ (R00286, EC 1.1.1.22). Catalysed by UDPglucose 6-dehydrogenase: J1N51_03965.
4-Carboxy-4-hydroxy-2-oxoadipate <=> Pyruvate + Oxaloacetate. 4-Carboxy-4-hydroxy-2-oxoadipate <=> Oxaloacetate + Pyruvate (R00350, EC 4.1.3.17). Catalysed by 4-hydroxy-4-methyl-2-oxoglutarate aldolase: J1N51_14645.
O-Phospho-L-serine <=> L-Serine. O-Phospho-L-serine + H2O <=> L-Serine + Orthophosphate (R00582, EC 3.1.3.3). Catalysed by phosphoserine phosphatase: serB (J1N51_03600).
(R)-Lactate <=> Pyruvate. (R)-Lactate + NAD+ <=> Pyruvate + NADH + H+ (R00704, EC 1.1.1.28). Catalysed by D-lactate dehydrogenase (quinone): dld (J1N51_14640).
Ethanol <=> Acetaldehyde. Ethanol + NADP+ <=> Acetaldehyde + NADPH + H+ (R00746, EC 1.1.1.2). Catalysed by alcohol/geraniol dehydrogenase (NADP+): J1N51_08400.
Ethanol <=> Acetaldehyde. Ethanol + NAD+ <=> Acetaldehyde + NADH + H+ (R00754, EC 1.1.1.1). Catalysed by S-(hydroxymethyl)glutathione dehydrogenase / alcohol dehydrogenase: J1N51_12745.
D-Fructose 1-phosphate <=> Glycerone phosphate. D-Fructose 1-phosphate <=> Glycerone phosphate + D-Glyceraldehyde (R02568, EC 4.1.2.13). Catalysed by fructose-bisphosphate aldolase, class II: J1N51_14110.
beta-D-Glucose <=> beta-D-Glucose 6-phosphate. ATP + beta-D-Glucose <=> ADP + beta-D-Glucose 6-phosphate (R01600, EC 2.7.1.2). Catalysed by glucokinase: J1N51_02540.
alpha-D-Glucose <=> alpha-D-Glucose 6-phosphate. ATP + alpha-D-Glucose <=> ADP + alpha-D-Glucose 6-phosphate (R01786, EC 2.7.1.2). Catalysed by glucokinase: J1N51_02540.
D-Glucose 1-phosphate <=> alpha-D-Glucose 6-phosphate (R00959, EC 5.4.2.2). Catalysed by phosphoglucomutase: J1N51_02035.
Butanoyl-CoA <=> Crotonoyl-CoA. Butanoyl-CoA + NAD+ <=> Crotonoyl-CoA + NADH + H+ (R01171, EC 1.3.1.44). Catalysed by enoyl-[acyl-carrier protein] reductase / trans-2-enoyl-CoA reductase (NAD+): J1N51_12205.
Pyridoxamine <=> Pyridoxal. Pyridoxamine + H2O + Oxygen <=> Pyridoxal + Ammonia + Hydrogen peroxide (R01710, EC 1.4.3.5). Catalysed by pyridoxamine 5'-phosphate oxidase: pdxH (J1N51_03615), J1N51_14625.
Pyridoxine <=> Pyridoxal. Pyridoxine + Oxygen <=> Pyridoxal + Hydrogen peroxide (R01711, EC 1.4.3.5). Catalysed by pyridoxamine 5'-phosphate oxidase: pdxH, J1N51_14625.
L-Homoserine <=> O-Phospho-L-homoserine. ATP + L-Homoserine <=> ADP + O-Phospho-L-homoserine (R01771, EC 2.7.1.39). Catalysed by homoserine kinase: thrB (J1N51_04190).
O-Phospho-L-homoserine <=> L-Threonine. O-Phospho-L-homoserine + H2O <=> L-Threonine + Orthophosphate (R01466, EC 4.2.3.1). Catalysed by threonine synthase: thrC (J1N51_04195).
L-Homoserine <=> L-Aspartate 4-semialdehyde. L-Homoserine + NAD+ <=> L-Aspartate 4-semialdehyde + NADH + H+ (R01773, EC 1.1.1.3). Catalysed by bifunctional aspartokinase / homoserine dehydrogenase 1: thrA; bifunctional aspartokinase / homoserine dehydrogenase 2: J1N51_03235.
L-Homoserine <=> L-Aspartate 4-semialdehyde. L-Homoserine + NADP+ <=> L-Aspartate 4-semialdehyde + NADPH + H+ (R01775, EC 1.1.1.3). Catalysed by bifunctional aspartokinase / homoserine dehydrogenase 1: thrA; bifunctional aspartokinase / homoserine dehydrogenase 2: J1N51_03235.
L-Homoserine <=> O-Succinyl-L-homoserine. Succinyl-CoA + L-Homoserine <=> CoA + O-Succinyl-L-homoserine (R01777, EC 2.3.1.46). Catalysed by homoserine O-acetyltransferase/O-succinyltransferase: J1N51_03225.
N-Succinyl-LL-2,6-diaminoheptanedioate <=> LL-2,6-Diaminoheptanedioate. N-Succinyl-LL-2,6-diaminoheptanedioate + H2O <=> Succinate + LL-2,6-Diaminoheptanedioate (R02734, EC 3.5.1.18). Catalysed by succinyl-diaminopimelate desuccinylase: dapE (J1N51_02300), dapE (J1N51_09835).
LL-2,6-Diaminoheptanedioate <=> meso-2,6-Diaminoheptanedioate (R02735, EC 5.1.1.7). Catalysed by diaminopimelate epimerase: dapF (J1N51_08040).
meso-2,6-Diaminoheptanedioate <=> L-Lysine. meso-2,6-Diaminoheptanedioate <=> L-Lysine + CO2 (R00451, EC 4.1.1.20). Catalysed by diaminopimelate decarboxylase: lysA (J1N51_08045).
Geraniol <=> Geranial. Geraniol + NADP+ <=> Geranial + NADPH + H+ (R03581, EC 1.1.1.183). Catalysed by alcohol/geraniol dehydrogenase (NADP+): J1N51_08400.
3-Hydroxy-3-(4-methylpent-3-en-1-yl)glutaryl-CoA <=> 7-Methyl-3-oxo-6-octenoyl-CoA. 3-Hydroxy-3-(4-methylpent-3-en-1-yl)glutaryl-CoA <=> 7-Methyl-3-oxo-6-octenoyl-CoA + Acetate (R08090, EC 4.1.3.4). Catalysed by hydroxymethylglutaryl-CoA lyase: J1N51_14675.
7-Methyl-3-oxo-6-octenoyl-CoA <=> 5-Methylhex-4-enoyl-CoA + Acetyl-CoA. 7-Methyl-3-oxo-6-octenoyl-CoA + CoA <=> 5-Methylhex-4-enoyl-CoA + Acetyl-CoA (R08091, EC 2.3.1.16). Catalysed by acetyl-CoA acyltransferase: fadA, fadI.
(2E)-5-Methylhexa-2,4-dienoyl-CoA <=> 3-Hydroxy-5-methylhex-4-enoyl-CoA. (2E)-5-Methylhexa-2,4-dienoyl-CoA + H2O <=> 3-Hydroxy-5-methylhex-4-enoyl-CoA (R08093, EC 4.2.1.17). Catalysed by 3-hydroxyacyl-CoA dehydrogenase / enoyl-CoA hydratase / 3-hydroxybutyryl-CoA epimerase: fadJ; 3-hydroxyacyl-CoA dehydrogenase / enoyl-CoA hydratase / 3-hydroxybutyryl-CoA epimerase / enoyl-CoA isomerase: fadB.
3-Hydroxy-5-methylhex-4-enoyl-CoA <=> 5-Methyl-3-oxo-4-hexenoyl-CoA. 3-Hydroxy-5-methylhex-4-enoyl-CoA + NAD+ <=> 5-Methyl-3-oxo-4-hexenoyl-CoA + NADH + H+ (R08094, EC 1.1.1.35). Catalysed by 3-hydroxyacyl-CoA dehydrogenase / enoyl-CoA hydratase / 3-hydroxybutyryl-CoA epimerase: fadJ; 3-hydroxyacyl-CoA dehydrogenase / enoyl-CoA hydratase / 3-hydroxybutyryl-CoA epimerase / enoyl-CoA isomerase: fadB.
5-Methyl-3-oxo-4-hexenoyl-CoA <=> 3-Methylcrotonyl-CoA. 5-Methyl-3-oxo-4-hexenoyl-CoA + CoA <=> 3-Methylcrotonyl-CoA + Acetyl-CoA (R08095, EC 2.3.1.16). Catalysed by acetyl-CoA acyltransferase: fadA, fadI.
O-Phospho-L-serine <=> 3-Phosphonooxypyruvate. O-Phospho-L-serine + 2-Oxoglutarate <=> 3-Phosphonooxypyruvate + L-Glutamate (R04173, EC 2.6.1.52). Catalysed by phosphoserine aminotransferase: serC (J1N51_01750).
2,3,4,5-Tetrahydrodipicolinate <=> (2S,4S)-4-Hydroxy-2,3,4,5-tetrahydrodipicolinate. 2,3,4,5-Tetrahydrodipicolinate + NAD+ + H2O <=> (2S,4S)-4-Hydroxy-2,3,4,5-tetrahydrodipicolinate + NADH + H+ (R04198, EC 1.17.1.8). Catalysed by 4-hydroxy-tetrahydrodipicolinate reductase: dapB (J1N51_05425).
2,3,4,5-Tetrahydrodipicolinate <=> (2S,4S)-4-Hydroxy-2,3,4,5-tetrahydrodipicolinate. 2,3,4,5-Tetrahydrodipicolinate + NADP+ + H2O <=> (2S,4S)-4-Hydroxy-2,3,4,5-tetrahydrodipicolinate + NADPH + H+ (R04199, EC 1.17.1.8). Catalysed by 4-hydroxy-tetrahydrodipicolinate reductase: dapB.
2,3,4,5-Tetrahydrodipicolinate <=> N-Succinyl-2-L-amino-6-oxoheptanedioate. Succinyl-CoA + 2,3,4,5-Tetrahydrodipicolinate + H2O <=> CoA + N-Succinyl-2-L-amino-6-oxoheptanedioate (R04365, EC 2.3.1.117). Catalysed by 2,3,4,5-tetrahydropyridine-2,6-dicarboxylate N-succinyltransferase: dapD (J1N51_04910).
N-Succinyl-LL-2,6-diaminoheptanedioate <=> N-Succinyl-2-L-amino-6-oxoheptanedioate. N-Succinyl-LL-2,6-diaminoheptanedioate + 2-Oxoglutarate <=> N-Succinyl-2-L-amino-6-oxoheptanedioate + L-Glutamate (R04475, EC 2.6.1.17). Catalysed by acetylornithine/N-succinyldiaminopimelate aminotransferase: J1N51_06930.
Chloroacetaldehyde <=> Chloroacetic acid. Chloroacetaldehyde + NAD+ + H2O <=> Chloroacetic acid + NADH + H+ (R05286, EC 1.2.1.3). Catalysed by aldehyde dehydrogenase (NAD+): J1N51_07880.
trans-3-Chloro-2-propene-1-ol <=> trans-3-Chloroallyl aldehyde. trans-3-Chloro-2-propene-1-ol + NAD+ <=> trans-3-Chloroallyl aldehyde + NADH + H+ (R05233, EC 1.1.1.1). Catalysed by S-(hydroxymethyl)glutathione dehydrogenase / alcohol dehydrogenase: J1N51_12745.
trans-3-Chloroallyl aldehyde <=> trans-3-Chloroacrylic acid. trans-3-Chloroallyl aldehyde + H2O <=> trans-3-Chloroacrylic acid + 2 H+ (R05237, EC 1.2.1.3). Catalysed by aldehyde dehydrogenase (NAD+): J1N51_07880.
cis-3-Chloro-2-propene-1-ol <=> cis-3-Chloroallyl aldehyde. cis-3-Chloro-2-propene-1-ol + NAD+ <=> cis-3-Chloroallyl aldehyde + NADH + H+ (R05234, EC 1.1.1.1). Catalysed by S-(hydroxymethyl)glutathione dehydrogenase / alcohol dehydrogenase: J1N51_12745.
cis-3-Chloroallyl aldehyde <=> cis-3-Chloroacrylic acid. cis-3-Chloroallyl aldehyde + H2O <=> cis-3-Chloroacrylic acid + 2 H+ (R05238, EC 1.2.1.3). Catalysed by aldehyde dehydrogenase (NAD+): J1N51_07880.
Benzoylacetyl-CoA <=> Benzoyl-CoA. Benzoylacetyl-CoA + CoA <=> Benzoyl-CoA + Acetyl-CoA (R05506, EC 2.3.1.16). Catalysed by acetyl-CoA acyltransferase: fadA, fadI.
1-Hydroxymethylnaphthalene <=> 1-Naphthaldehyde. 1-Hydroxymethylnaphthalene + NAD+ <=> 1-Naphthaldehyde + NADH + H+ (R06917, EC 1.1.1.1). Catalysed by S-(hydroxymethyl)glutathione dehydrogenase / alcohol dehydrogenase: J1N51_12745.
(2-Naphthyl)methanol <=> 2-Naphthaldehyde. (2-Naphthyl)methanol + NAD+ <=> 2-Naphthaldehyde + NADH + H+ (R06927, EC 1.1.1.1). Catalysed by S-(hydroxymethyl)glutathione dehydrogenase / alcohol dehydrogenase: J1N51_12745.
2-Phenylacetamide <=> Phenylacetic acid. 2-Phenylacetamide + H2O <=> Phenylacetic acid + Ammonia (R02540, EC 3.5.1.4). Catalysed by amidase: J1N51_01260.
Benzamide <=> Benzoate. Benzamide + H2O <=> Benzoate + Ammonia (R05590, EC 3.5.1.4). Catalysed by amidase: J1N51_01260.
Nerol <=> cis-Citral. Nerol + NADP+ <=> cis-Citral + NADPH + H+ (R08083, EC 1.1.1.183). Catalysed by alcohol/geraniol dehydrogenase (NADP+): J1N51_08400.
2,4-Dimethylphenol <=> 4-Hydroxy-3-methylbenzaldehyde. 2,4-Dimethylphenol + 4 Oxidized azurin + H2O <=> 4-Hydroxy-3-methylbenzaldehyde + 4 Reduced azurin + 4 H+ (R11194, EC 1.17.9.1). Catalysed by 4-cresol dehydrogenase (hydroxylating) flavoprotein subunit: J1N51_10155.
3,24-Dioxocholest-4-en-26-oyl-CoA <=> 3-Oxochol-4-en-24-oyl-CoA. 3,24-Dioxocholest-4-en-26-oyl-CoA + CoA <=> 3-Oxochol-4-en-24-oyl-CoA + Propanoyl-CoA (R13467, EC 2.3.1.16). Catalysed by acetyl-CoA acyltransferase: fadA, fadI.
3,22-Dioxochol-4-en-24-oyl-CoA <=> 3-Oxopregnene-20-carboxyl-CoA. 3,22-Dioxochol-4-en-24-oyl-CoA + CoA <=> 3-Oxopregnene-20-carboxyl-CoA + Acetyl-CoA (R13471, EC 2.3.1.16). Catalysed by acetyl-CoA acyltransferase: fadA, fadI.
3-[(3aS,4S,5R,7aS)-5-Hydroxy-7a-methyl-1-oxooctahydro-1H-inden-4-yl]-3-oxopropanoyl-CoA <=> (3aS,4S,5R,7aS)-5-Hydroxy-7a-methyl-1-oxooctahydro-1H-indene-4-carboxyl-CoA + Acetyl-CoA. 3-[(3aS,4S,5R,7aS)-5-Hydroxy-7a-methyl-1-oxooctahydro-1H-inden-4-yl]-3-oxopropanoyl-CoA + CoA <=> (3aS,4S,5R,7aS)-5-Hydroxy-7a-methyl-1-oxooctahydro-1H-indene-4-carboxyl-CoA + Acetyl-CoA (R13479, EC 2.3.1.16). Catalysed by acetyl-CoA acyltransferase: fadA, fadI.
9-Carboxy-6-methyl-3,7-dioxononanoyl-CoA <=> 7-Carboxy-4-methyl-5-oxoheptanoyl-CoA. 9-Carboxy-6-methyl-3,7-dioxononanoyl-CoA + CoA <=> 7-Carboxy-4-methyl-5-oxoheptanoyl-CoA + Acetyl-CoA (R13483, EC 2.3.1.16). Catalysed by acetyl-CoA acyltransferase: fadA, fadI.

## Other genes on the map
fdx (J1N51_05960): ISC system 2Fe-2S type ferredoxin [K04755]

## Modules complete in this genome
Pentose phosphate pathway (Pentose phosphate cycle) (M00004)
Pentose phosphate pathway, oxidative phase, glucose-6P => ribulose-5P (M00006)
Pentose phosphate pathway, non-oxidative phase, fructose-6P => ribose-5P (M00007)
Entner-Doudoroff pathway, glucose-6P => glyceraldehyde-3P + pyruvate (M00008)
Assimilatory sulfate reduction, sulfate => H2S (M00176)
Phosphate acetyltransferase-acetate kinase pathway, acetyl-CoA => acetate (M00579)
CAM (Crassulacean acid metabolism), dark (M00168)
Methylcitrate cycle (M00982)
